Pathway: Biosynthesis of secondary metabolites - Simiduia agarivorans (part 3 of 3)
KEGG pathway saga01110
Organism: Simiduia agarivorans (Prokaryotes > Bacteria > other Gammaproteobacteria > Simiduia)
Derived from the reference map by orthology, which does not show that the pathway is active here.

Further reactions
L-Glutamate 5-semialdehyde <=> L-Glutamyl 5-phosphate. L-Glutamate 5-semialdehyde + Orthophosphate + NADP+ <=> L-Glutamyl 5-phosphate + NADPH + H+ (R03313, EC 1.2.1.41). Catalysed by glutamate-5-semialdehyde dehydrogenase: proA (M5M_07125).
N-Acetyl-L-glutamate 5-semialdehyde <=> N-Acetyl-L-glutamate 5-phosphate. N-Acetyl-L-glutamate 5-semialdehyde + Orthophosphate + NADP+ <=> N-Acetyl-L-glutamate 5-phosphate + NADPH + H+ (R03443, EC 1.2.1.38). Catalysed by N-acetyl-gamma-glutamyl-phosphate reductase: argC (M5M_09430).
L-Ornithine <=> Putrescine. L-Ornithine <=> Putrescine + CO2 (R00670, EC 4.1.1.17). Catalysed by ornithine decarboxylase: M5M_07035.
sn-Glycerol 3-phosphate <=> Glycerone phosphate. sn-Glycerol 3-phosphate + NAD+ <=> Glycerone phosphate + NADH + H+ (R00842, EC 1.1.1.94). Catalysed by glycerol-3-phosphate dehydrogenase (NAD(P)+): gpsA (M5M_01625).
sn-Glycerol 3-phosphate <=> Glycerone phosphate. sn-Glycerol 3-phosphate + NADP+ <=> Glycerone phosphate + NADPH + H+ (R00844, EC 1.1.1.94). Catalysed by glycerol-3-phosphate dehydrogenase (NAD(P)+): gpsA.
sn-Glycerol 3-phosphate <=> Glycerone phosphate. sn-Glycerol 3-phosphate + FAD <=> Glycerone phosphate + FADH2 (R00848, EC 1.1.5.3). Catalysed by glycerol-3-phosphate dehydrogenase: M5M_01545.
D-Ribulose 5-phosphate <=> D-Xylulose 5-phosphate (R01529, EC 5.1.3.1). Catalysed by ribulose-phosphate 3-epimerase: M5M_15470.
2-Polyprenyl-6-methoxyphenol <=> 2-Polyprenyl-6-methoxy-1,4-benzoquinone. 2-Polyprenyl-6-methoxyphenol + Oxygen <=> 2-Polyprenyl-6-methoxy-1,4-benzoquinone + H2O (R08773, EC 1.14.13.-). Catalysed by 2-octaprenyl-6-methoxyphenol hydroxylase: M5M_14175.
2-Polyprenyl-6-methoxy-1,4-benzoquinone <=> 2-Polyprenyl-3-methyl-6-methoxy-1,4-benzoquinone. 2-Polyprenyl-6-methoxy-1,4-benzoquinone + S-Adenosyl-L-methionine <=> 2-Polyprenyl-3-methyl-6-methoxy-1,4-benzoquinone + S-Adenosyl-L-homocysteine (R08774). Catalysed by demethylmenaquinone methyltransferase / 2-methoxy-6-polyprenyl-1,4-benzoquinol methylase: M5M_14650.
2-Polyprenyl-3-methyl-6-methoxy-1,4-benzoquinone <=> 2-Polyprenyl-3-methyl-5-hydroxy-6-methoxy-1,4-benzoquinone. 2-Polyprenyl-3-methyl-6-methoxy-1,4-benzoquinone + Reduced acceptor + Oxygen <=> 2-Polyprenyl-3-methyl-5-hydroxy-6-methoxy-1,4-benzoquinone + Acceptor + H2O (R08775, EC 1.14.13.-). Catalysed by 3-demethoxyubiquinol 3-hydroxylase: M5M_15585.
D-Fructose 6-phosphate <=> D-Fructose 1,6-bisphosphate. ATP + D-Fructose 6-phosphate <=> ADP + D-Fructose 1,6-bisphosphate (R00756, EC 2.7.1.11). Catalysed by ATP-dependent phosphofructokinase / diphosphate-dependent phosphofructokinase: M5M_07165.
D-Fructose 1,6-bisphosphate <=> Glycerone phosphate + D-Glyceraldehyde 3-phosphate (R01068, EC 4.1.2.13). Catalysed by fructose-bisphosphate aldolase, class II: M5M_13745.
D-Glyceraldehyde 3-phosphate <=> Glycerone phosphate (R01015, EC 5.3.1.1). Catalysed by triosephosphate isomerase (TIM): tpiA (M5M_07365), M5M_16575.
D-Glyceraldehyde 3-phosphate <=> 3-Phospho-D-glyceroyl phosphate. D-Glyceraldehyde 3-phosphate + Orthophosphate + NAD+ <=> 3-Phospho-D-glyceroyl phosphate + NADH + H+ (R01061, EC 1.2.1.12). Catalysed by glyceraldehyde 3-phosphate dehydrogenase (phosphorylating): M5M_01210, M5M_19500.
D-Glyceraldehyde 3-phosphate + D-Fructose 6-phosphate <=> D-Erythrose 4-phosphate + D-Xylulose 5-phosphate. D-Fructose 6-phosphate + D-Glyceraldehyde 3-phosphate <=> D-Erythrose 4-phosphate + D-Xylulose 5-phosphate (R01067, EC 2.2.1.1). Catalysed by transketolase: M5M_13720.
D-Glyceraldehyde 3-phosphate + Sedoheptulose 7-phosphate <=> D-Xylulose 5-phosphate + D-Ribose 5-phosphate. Sedoheptulose 7-phosphate + D-Glyceraldehyde 3-phosphate <=> D-Ribose 5-phosphate + D-Xylulose 5-phosphate (R01641, EC 2.2.1.1). Catalysed by transketolase: M5M_13720.
D-Ribose 5-phosphate <=> 5-Phospho-alpha-D-ribose 1-diphosphate. ATP + D-Ribose 5-phosphate <=> AMP + 5-Phospho-alpha-D-ribose 1-diphosphate (R01049, EC 2.7.6.1). Catalysed by ribose-phosphate pyrophosphokinase: M5M_09335.
D-Ribose 5-phosphate <=> D-Ribulose 5-phosphate (R01056, EC 5.3.1.6). Catalysed by ribose 5-phosphate isomerase A: M5M_14130.
D-Glyceraldehyde 3-phosphate + Sedoheptulose 7-phosphate <=> D-Erythrose 4-phosphate + D-Fructose 6-phosphate. Sedoheptulose 7-phosphate + D-Glyceraldehyde 3-phosphate <=> D-Erythrose 4-phosphate + D-Fructose 6-phosphate (R08575, EC 2.2.1.2). Catalysed by transaldolase: M5M_18890.
D-Fructose 6-phosphate <=> D-Fructose 1,6-bisphosphate. Diphosphate + D-Fructose 6-phosphate <=> Orthophosphate + D-Fructose 1,6-bisphosphate (R00764, EC 2.7.1.90). Catalysed by ATP-dependent phosphofructokinase / diphosphate-dependent phosphofructokinase: M5M_07165.
2-Oxoadipate <=> Glutaryl-CoA. 2-Oxoadipate + CoA + NAD+ <=> Glutaryl-CoA + CO2 + NADH + H+ (R01933, EC 1.2.1.-). Catalysed by dihydrolipoyl dehydrogenase: M5M_00180; 2-oxoglutarate dehydrogenase E2 component (dihydrolipoamide succinyltransferase): M5M_00185.
Glutaryl-CoA <=> Crotonoyl-CoA. Glutaryl-CoA + Electron-transferring flavoprotein <=> Crotonoyl-CoA + Reduced electron-transferring flavoprotein + CO2 (R02488, EC 1.3.8.6). Catalysed by glutaryl-CoA dehydrogenase: M5M_08340.
Indole <=> L-Tryptophan. L-Serine + Indole <=> L-Tryptophan + H2O (R00674, EC 4.2.1.20). Catalysed by tryptophan synthase alpha chain: M5M_00605; tryptophan synthase beta chain: M5M_00600.
L-Arginine <=> Agmatine. L-Arginine <=> Agmatine + CO2 (R00566, EC 4.1.1.19). Catalysed by arginine decarboxylase: M5M_06835, M5M_11875.
Agmatine <=> N-Carbamoylputrescine. Agmatine + H2O <=> N-Carbamoylputrescine + Ammonia (R01416, EC 3.5.3.12). Catalysed by agmatine deiminase: M5M_09580.
Prephenate <=> 3-(4-Hydroxyphenyl)pyruvate. Prephenate + NAD+ <=> 3-(4-Hydroxyphenyl)pyruvate + CO2 + NADH + H+ (R01728, EC 1.3.1.12). Catalysed by cyclohexadieny/prephenate dehydrogenase / 3-phosphoshikimate 1-carboxyvinyltransferase: M5M_02530.
Isocitrate <=> Oxalosuccinate. Isocitrate + NADP+ <=> Oxalosuccinate + NADPH + H+ (R01899, EC 1.1.1.42). Catalysed by isocitrate dehydrogenase: M5M_03030, M5M_03140.
Oxalosuccinate <=> 2-Oxoglutarate. Oxalosuccinate <=> 2-Oxoglutarate + CO2 (R00268, EC 1.1.1.42). Catalysed by isocitrate dehydrogenase: M5M_03030, M5M_03140.
(S)-Malate <=> Fumarate. (S)-Malate <=> Fumarate + H2O (R01082, EC 4.2.1.2). Catalysed by fumarate hydratase, class I: M5M_08180.
D-Glucose 1-phosphate <=> alpha-D-Glucose 6-phosphate (R00959, EC 5.4.2.2). Catalysed by phosphomannomutase / phosphoglucomutase: M5M_12800.
alpha-D-Glucose 6-phosphate <=> beta-D-Glucose 6-phosphate (R02739, EC 5.1.3.15, 5.3.1.9). Catalysed by glucose-6-phosphate 1-epimerase: M5M_03540; glucose-6-phosphate isomerase: M5M_12010, M5M_16620, M5M_16805, pgi (M5M_19445).
beta-D-Glucose 6-phosphate <=> D-Glucono-1,5-lactone 6-phosphate. beta-D-Glucose 6-phosphate + NADP+ <=> D-Glucono-1,5-lactone 6-phosphate + NADPH + H+ (R02736, EC 1.1.1.363, 1.1.1.49). Catalysed by glucose-6-phosphate 1-dehydrogenase: M5M_19475.
D-Glucono-1,5-lactone 6-phosphate <=> 6-Phospho-D-gluconate. D-Glucono-1,5-lactone 6-phosphate + H2O <=> 6-Phospho-D-gluconate (R02035, EC 3.1.1.31). Catalysed by 6-phosphogluconolactonase: M5M_19480.
6-Phospho-D-gluconate <=> D-Ribulose 5-phosphate. 6-Phospho-D-gluconate + NADP+ <=> D-Ribulose 5-phosphate + CO2 + NADPH + H+ (R01528, EC 1.1.1.44). Catalysed by 6-phosphogluconate dehydrogenase: M5M_15980.
6-Phospho-D-gluconate <=> D-Ribulose 5-phosphate. 6-Phospho-D-gluconate + NAD+ <=> D-Ribulose 5-phosphate + CO2 + NADH + H+ (R10221, EC 1.1.1.343). Catalysed by 6-phosphogluconate dehydrogenase: M5M_15980.
beta-D-Glucose 6-phosphate <=> D-Glucono-1,5-lactone 6-phosphate. beta-D-Glucose 6-phosphate + NAD+ <=> D-Glucono-1,5-lactone 6-phosphate + NADH + H+ (R10907, EC 1.1.1.363). Catalysed by glucose-6-phosphate 1-dehydrogenase: M5M_19475.
alpha-D-Glucose 6-phosphate <=> beta-D-Fructose 6-phosphate (R02740, EC 5.3.1.9). Catalysed by glucose-6-phosphate isomerase: M5M_12010, M5M_16620, M5M_16805, pgi.
alpha-D-Glucose 6-phosphate <=> D-Fructose 6-phosphate (R13199, EC 5.3.1.9). Catalysed by glucose-6-phosphate isomerase: M5M_12010, M5M_16620, M5M_16805, pgi.
D-Glucose 1-phosphate <=> D-Glucose 6-phosphate (R08639, EC 5.4.2.2). Catalysed by phosphomannomutase / phosphoglucomutase: M5M_12800.
D-Glucose 6-phosphate <=> D-Glucose. ATP + D-Glucose <=> ADP + D-Glucose 6-phosphate (R00299, EC 2.7.1.2). Catalysed by glucokinase: glk (M5M_19490); glucokinase: M5M_16605.
D-Glucono-1,5-lactone <=> D-Gluconic acid. D-Glucono-1,5-lactone + H2O <=> D-Gluconic acid (R01519, EC 3.1.1.17). Catalysed by gluconolactonase: M5M_17015.
D-Gluconic acid <=> 6-Phospho-D-gluconate. ATP + D-Gluconic acid <=> ADP + 6-Phospho-D-gluconate (R01737, EC 2.7.1.12). Catalysed by gluconokinase: M5M_04030.
D-Glucose 6-phosphate <=> D-Fructose 6-phosphate (R00771, EC 5.3.1.9). Catalysed by glucose-6-phosphate isomerase: M5M_12010, M5M_16620, M5M_16805, pgi.
1D-myo-Inositol 3-phosphate <=> myo-Inositol. 1D-myo-Inositol 3-phosphate + H2O <=> myo-Inositol + Orthophosphate (R01187, EC 3.1.3.25). Catalysed by myo-inositol-1(or 4)-monophosphatase: M5M_04770.
Starch <=> D-Glucose 1-phosphate. Starch + Orthophosphate <=> Amylose + D-Glucose 1-phosphate (R02111, EC 2.4.1.1). Catalysed by pullulanase: M5M_09665.
Starch <=> Maltose + Dextrin. Starch <=> Dextrin + Maltose (R02112, EC 3.2.1.1). Catalysed by alpha-amylase: M5M_06775, M5M_08225.
Maltodextrin <=> Maltose. Maltodextrin + H2O <=> Maltose (R11262, EC 3.2.1.1). Catalysed by alpha-amylase: M5M_06775, M5M_08225.
L-Homoserine <=> O-Succinyl-L-homoserine. Succinyl-CoA + L-Homoserine <=> CoA + O-Succinyl-L-homoserine (R01777, EC 2.3.1.46). Catalysed by homoserine O-acetyltransferase/O-succinyltransferase: metX (M5M_11325).
Succinate <=> Succinyl-CoA. ATP + Succinate + CoA <=> ADP + Orthophosphate + Succinyl-CoA (R00405, EC 6.2.1.5). Catalysed by succinyl-CoA synthetase alpha subunit: M5M_00170; succinyl-CoA synthetase beta subunit: sucC (M5M_00175).
Succinate <=> Fumarate. Quinone + Succinate <=> Hydroquinone + Fumarate (R02164, EC 1.3.5.1). Catalysed by succinate dehydrogenase flavoprotein subunit: sdhA (M5M_00200); succinate dehydrogenase iron-sulfur subunit: sdhB (M5M_00195); succinate dehydrogenase cytochrome b subunit: M5M_00210; succinate dehydrogenase membrane anchor subunit: M5M_00205.
L-Threonine <=> Glycine. L-Threonine <=> Glycine + Acetaldehyde (R00751, EC 4.1.2.48). Catalysed by threonine aldolase: M5M_19360.
L-Threonine <=> 2-Oxobutanoate. L-Threonine <=> 2-Oxobutanoate + Ammonia (R00996, EC 4.3.1.19). Catalysed by threonine dehydratase: M5M_14135, M5M_15870.
beta-Citronellol <=> (R)-(+)-Citronellal. beta-Citronellol + NAD+ <=> (R)-(+)-Citronellal + NADH + H+ (R10125, EC 1.1.1.-). Catalysed by citronellol/citronellal dehydrogenase: M5M_01910.
Penicillin <=> 6-Aminopenicillanate. Penicillin + H2O <=> Carboxylate + 6-Aminopenicillanate (R02170, EC 3.5.1.11). Catalysed by penicillin G amidase: M5M_15865, M5M_19425.
Fe-coproporphyrin III <=> Coproporphyrin III. Fe-coproporphyrin III + 2 H+ <=> Coproporphyrin III + Fe2+ (R11329, EC 4.99.1.9). Catalysed by protoporphyrin/coproporphyrin ferrochelatase: M5M_01300.
Aminofructose 6-phosphate <=> Iminoerythrose 4-phosphate. Aminofructose 6-phosphate + D-Ribose 5-phosphate <=> Iminoerythrose 4-phosphate + Sedoheptulose 7-phosphate (R06590, EC 2.2.1.1). Catalysed by transketolase: M5M_13720.
AMP <=> ADP. ATP + AMP <=> 2 ADP (R00127, EC 2.7.4.3). Catalysed by adenylate kinase: adk (M5M_01295).
IMP <=> 1-(5'-Phosphoribosyl)-5-formamido-4-imidazolecarboxamide. IMP + H2O <=> 1-(5'-Phosphoribosyl)-5-formamido-4-imidazolecarboxamide (R01127, EC 3.5.4.10). Catalysed by phosphoribosylaminoimidazolecarboxamide formyltransferase / IMP cyclohydrolase: M5M_15615.
IMP <=> Xanthosine 5'-phosphate. IMP + NAD+ + H2O <=> Xanthosine 5'-phosphate + NADH + H+ (R01130, EC 1.1.1.205). Catalysed by IMP dehydrogenase: M5M_19275.
Xanthosine 5'-phosphate <=> Xanthine. Xanthosine 5'-phosphate + Diphosphate <=> Xanthine + 5-Phospho-alpha-D-ribose 1-diphosphate (R02142, EC 2.4.2.8). Catalysed by hypoxanthine phosphoribosyltransferase: M5M_01185.
Xanthosine 5'-phosphate <=> Xanthosine. Xanthosine 5'-phosphate + H2O <=> Xanthosine + Orthophosphate (R02719, EC 3.1.3.5). Catalysed by 5'-nucleotidase: M5M_03250.
Xanthosine <=> Xanthine. Xanthosine + Orthophosphate <=> Xanthine + alpha-D-Ribose 1-phosphate (R02297, EC 2.4.2.1). Catalysed by purine/pyrimidine-nucleoside phosphorylase: M5M_00855.
L-Asparagine <=> L-Aspartate. L-Asparagine + H2O <=> L-Aspartate + Ammonia (R00485, EC 3.5.1.1). Catalysed by L-asparaginase: M5M_05045.
Sulfate <=> Adenylyl sulfate. ATP + Sulfate <=> Diphosphate + Adenylyl sulfate (R00529, EC 2.7.7.4). Catalysed by sulfate adenylyltransferase subunit 1: cysN (M5M_02590); sulfate adenylyltransferase subunit 2: M5M_02585.
N-Acetylornithine <=> L-Ornithine. N-Acetylornithine + H2O <=> Acetate + L-Ornithine (R00669, EC 3.5.1.16). Catalysed by acetylornithine deacetylase: M5M_13610.
Ethanol <=> Acetaldehyde. Ethanol + NAD+ <=> Acetaldehyde + NADH + H+ (R00754, EC 1.1.1.1). Catalysed by S-(hydroxymethyl)glutathione dehydrogenase / alcohol dehydrogenase: M5M_04025.
5-Phosphoribosylamine <=> 5-Phospho-alpha-D-ribose 1-diphosphate. 5-Phosphoribosylamine + Diphosphate + L-Glutamate <=> L-Glutamine + 5-Phospho-alpha-D-ribose 1-diphosphate + H2O (R01072, EC 2.4.2.14). Catalysed by amidophosphoribosyltransferase: M5M_00630.
L-Leucine <=> 4-Methyl-2-oxopentanoate. L-Leucine + H2O + NAD+ <=> 4-Methyl-2-oxopentanoate + Ammonia + NADH + H+ (R01088, EC 1.4.1.9). Catalysed by leucine dehydrogenase: M5M_18625.
L-Leucine <=> 4-Methyl-2-oxopentanoate. L-Leucine + 2-Oxoglutarate <=> 4-Methyl-2-oxopentanoate + L-Glutamate (R01090, EC 2.6.1.42). Catalysed by branched-chain amino acid aminotransferase: M5M_13640.
Butanoyl-CoA <=> Crotonoyl-CoA. Butanoyl-CoA + NAD+ <=> Crotonoyl-CoA + NADH + H+ (R01171, EC 1.3.1.44). Catalysed by enoyl-[acyl-carrier protein] reductase / trans-2-enoyl-CoA reductase (NAD+): M5M_18710.
Butanoyl-CoA <=> Crotonoyl-CoA. Butanoyl-CoA + FAD <=> FADH2 + Crotonoyl-CoA (R01175, EC 1.3.8.7). Catalysed by acyl-CoA dehydrogenase: M5M_01885, M5M_08540.
alpha-D-Glucose <=> beta-D-Glucose (R01602, EC 5.1.3.3). Catalysed by aldose 1-epimerase: M5M_16565.
beta-D-Glucose <=> beta-D-Glucose 6-phosphate. ATP + beta-D-Glucose <=> ADP + beta-D-Glucose 6-phosphate (R01600, EC 2.7.1.2). Catalysed by glucokinase: glk; glucokinase: M5M_16605.
alpha-D-Glucose <=> alpha-D-Glucose 6-phosphate. ATP + alpha-D-Glucose <=> ADP + alpha-D-Glucose 6-phosphate (R01786, EC 2.7.1.2). Catalysed by glucokinase: glk; glucokinase: M5M_16605.
(S)-3-Hydroxybutanoyl-CoA <=> Acetoacetyl-CoA. (S)-3-Hydroxybutanoyl-CoA + NAD+ <=> Acetoacetyl-CoA + NADH + H+ (R01975, EC 1.1.1.35). Catalysed by 3-hydroxyacyl-CoA dehydrogenase / enoyl-CoA hydratase / 3-hydroxybutyryl-CoA epimerase: M5M_08495; 3-hydroxyacyl-CoA dehydrogenase / enoyl-CoA hydratase / 3-hydroxybutyryl-CoA epimerase / enoyl-CoA isomerase: fadB (M5M_01685), fadB (M5M_18535).
N-Acetylornithine <=> N-Acetyl-L-glutamate 5-semialdehyde. N-Acetylornithine + 2-Oxoglutarate <=> N-Acetyl-L-glutamate 5-semialdehyde + L-Glutamate (R02283, EC 2.6.1.11). Catalysed by acetylornithine/N-succinyldiaminopimelate aminotransferase: M5M_05030.
Prunasin <=> Mandelonitrile. Prunasin + H2O <=> Mandelonitrile + D-Glucose (R02558, EC 3.2.1.21). Catalysed by beta-glucosidase: M5M_06650, M5M_18340, M5M_19455, M5M_19460; beta-glucosidase: M5M_04055.
Long-chain acyl-CoA <=> Long-chain alcohol. Long-chain acyl-CoA + 2 NADPH + 2 H+ <=> Long-chain alcohol + 2 NADP+ + CoA (R10104, EC 1.2.1.84). Catalysed by alcohol-forming fatty acyl-CoA reductase: M5M_16240.
(R,R)-Butane-2,3-diol <=> (R)-Acetoin. (R,R)-Butane-2,3-diol + NAD+ <=> (R)-Acetoin + NADH + H+ (R02946, EC 1.1.1.4). Catalysed by (R,R)-butanediol dehydrogenase / meso-butanediol dehydrogenase / diacetyl reductase: M5M_16965.
Prunasin <=> Amygdalin. Prunasin + D-Glucose <=> Amygdalin + H2O (R02985, EC 3.2.1.21). Catalysed by beta-glucosidase: M5M_06650, M5M_18340, M5M_19455, M5M_19460; beta-glucosidase: M5M_04055.
(S)-3-Hydroxybutanoyl-CoA <=> Crotonoyl-CoA. (S)-3-Hydroxybutanoyl-CoA <=> Crotonoyl-CoA + H2O (R03026, EC 4.2.1.150, 4.2.1.17). Catalysed by short-chain-enoyl-CoA hydratase: M5M_16840; 3-hydroxyacyl-CoA dehydrogenase / enoyl-CoA hydratase / 3-hydroxybutyryl-CoA epimerase: M5M_08495; 3-hydroxyacyl-CoA dehydrogenase / enoyl-CoA hydratase / 3-hydroxybutyryl-CoA epimerase / enoyl-CoA isomerase: fadB.
(S)-2-Methylbutanoyl-CoA <=> 2-Methylbut-2-enoyl-CoA. (S)-2-Methylbutanoyl-CoA + Acceptor <=> 2-Methylbut-2-enoyl-CoA + Reduced acceptor (R03172, EC 1.3.8.7). Catalysed by acyl-CoA dehydrogenase: M5M_01885, M5M_08540.
Links (S)-2-Methylbutanoyl-CoA and CoA. (S)-2-Methylbutanoyl-CoA + Enzyme N6-(dihydrolipoyl)lysine <=> CoA + [Dihydrolipoyllysine-residue (2-methylpropanoyl)transferase] S-(2-methylbutanoyl)dihydrolipoyllysine (R03174, EC 2.3.1.168). Catalysed by 2-oxoisovalerate dehydrogenase E2 component (dihydrolipoyl transacylase): M5M_15965.
5-Phosphoribosylamine <=> 5'-Phosphoribosylglycinamide. ATP + 5-Phosphoribosylamine + Glycine <=> ADP + Orthophosphate + 5'-Phosphoribosylglycinamide (R04144, EC 6.3.4.13). Catalysed by phosphoribosylamine---glycine ligase: M5M_15610.
5'-Phosphoribosylglycinamide <=> 5'-Phosphoribosyl-N-formylglycinamide. 10-Formyltetrahydrofolate + 5'-Phosphoribosylglycinamide <=> Tetrahydrofolate + 5'-Phosphoribosyl-N-formylglycinamide (R04325, EC 2.1.2.2). Catalysed by phosphoribosylglycinamide formyltransferase 1: M5M_05605.
5'-Phosphoribosyl-N-formylglycinamide <=> 2-(Formamido)-N1-(5'-phosphoribosyl)acetamidine. ATP + 5'-Phosphoribosyl-N-formylglycinamide + L-Glutamine + H2O <=> ADP + Orthophosphate + 2-(Formamido)-N1-(5'-phosphoribosyl)acetamidine + L-Glutamate (R04463, EC 6.3.5.3). Catalysed by phosphoribosylformylglycinamidine synthase: M5M_03560.
2-(Formamido)-N1-(5'-phosphoribosyl)acetamidine <=> Aminoimidazole ribotide. ATP + 2-(Formamido)-N1-(5'-phosphoribosyl)acetamidine <=> ADP + Orthophosphate + Aminoimidazole ribotide (R04208, EC 6.3.3.1). Catalysed by phosphoribosylformylglycinamidine cyclo-ligase: M5M_05600.
Aminoimidazole ribotide <=> 5-Carboxyamino-1-(5-phospho-D-ribosyl)imidazole. ATP + Aminoimidazole ribotide + HCO3- <=> ADP + Orthophosphate + 5-Carboxyamino-1-(5-phospho-D-ribosyl)imidazole (R07404, EC 6.3.4.18). Catalysed by 5-(carboxyamino)imidazole ribonucleotide synthase: M5M_09900.
5-Carboxyamino-1-(5-phospho-D-ribosyl)imidazole <=> 1-(5-Phospho-D-ribosyl)-5-amino-4-imidazolecarboxylate (R07405, EC 5.4.99.18). Catalysed by 5-(carboxyamino)imidazole ribonucleotide mutase: M5M_09895.
1-(5-Phospho-D-ribosyl)-5-amino-4-imidazolecarboxylate <=> 1-(5'-Phosphoribosyl)-5-amino-4-(N-succinocarboxamide)-imidazole. ATP + 1-(5-Phospho-D-ribosyl)-5-amino-4-imidazolecarboxylate + L-Aspartate <=> ADP + Orthophosphate + 1-(5'-Phosphoribosyl)-5-amino-4-(N-succinocarboxamide)-imidazole (R04591, EC 6.3.2.6). Catalysed by phosphoribosylaminoimidazole-succinocarboxamide synthase: M5M_16070.
1-(5'-Phosphoribosyl)-5-amino-4-(N-succinocarboxamide)-imidazole <=> 1-(5'-Phosphoribosyl)-5-amino-4-imidazolecarboxamide. 1-(5'-Phosphoribosyl)-5-amino-4-(N-succinocarboxamide)-imidazole <=> Fumarate + 1-(5'-Phosphoribosyl)-5-amino-4-imidazolecarboxamide (R04559, EC 4.3.2.2). Catalysed by adenylosuccinate lyase: M5M_03165.
1-(5'-Phosphoribosyl)-5-amino-4-imidazolecarboxamide <=> 1-(5'-Phosphoribosyl)-5-formamido-4-imidazolecarboxamide. 10-Formyltetrahydrofolate + 1-(5'-Phosphoribosyl)-5-amino-4-imidazolecarboxamide <=> Tetrahydrofolate + 1-(5'-Phosphoribosyl)-5-formamido-4-imidazolecarboxamide (R04560, EC 2.1.2.3). Catalysed by phosphoribosylaminoimidazolecarboxamide formyltransferase / IMP cyclohydrolase: M5M_15615.
(2S,3S)-3-Hydroxy-2-methylbutanoyl-CoA <=> 2-Methylacetoacetyl-CoA. (2S,3S)-3-Hydroxy-2-methylbutanoyl-CoA + NAD+ <=> 2-Methylacetoacetyl-CoA + NADH + H+ (R04203, EC 1.1.1.35). Catalysed by 3-hydroxyacyl-CoA dehydrogenase / enoyl-CoA hydratase / 3-hydroxybutyryl-CoA epimerase: M5M_08495; 3-hydroxyacyl-CoA dehydrogenase / enoyl-CoA hydratase / 3-hydroxybutyryl-CoA epimerase / enoyl-CoA isomerase: fadB.
(2S,3S)-3-Hydroxy-2-methylbutanoyl-CoA <=> 2-Methylbut-2-enoyl-CoA. (2S,3S)-3-Hydroxy-2-methylbutanoyl-CoA <=> 2-Methylbut-2-enoyl-CoA + H2O (R04204, EC 4.2.1.17). Catalysed by 3-hydroxyacyl-CoA dehydrogenase / enoyl-CoA hydratase / 3-hydroxybutyryl-CoA epimerase: M5M_08495; 3-hydroxyacyl-CoA dehydrogenase / enoyl-CoA hydratase / 3-hydroxybutyryl-CoA epimerase / enoyl-CoA isomerase: fadB.
2-Octaprenyl-6-methoxy-1,4-benzoquinone <=> 2-Octaprenyl-3-methyl-6-methoxy-1,4-benzoquinone. 2-Octaprenyl-6-methoxy-1,4-benzoquinone + S-Adenosyl-L-methionine <=> 2-Octaprenyl-3-methyl-6-methoxy-1,4-benzoquinone + S-Adenosyl-L-homocysteine (R04990). Catalysed by demethylmenaquinone methyltransferase / 2-methoxy-6-polyprenyl-1,4-benzoquinol methylase: M5M_14650.
2-Octaprenyl-3-methyl-5-hydroxy-6-methoxy-1,4-benzoquinone <=> Ubiquinone-8. 2-Octaprenyl-3-methyl-5-hydroxy-6-methoxy-1,4-benzoquinone + S-Adenosyl-L-methionine <=> Ubiquinone-8 + S-Adenosyl-L-homocysteine (R05614, EC 2.1.1.64). Catalysed by 2-polyprenyl-6-hydroxyphenyl methylase / 3-demethylubiquinone-9 3-methyltransferase: M5M_02505.
Lathosterol <=> 7-Dehydrocholesterol. Lathosterol + 2 Ferrocytochrome b5 + Oxygen + 2 H+ <=> 7-Dehydrocholesterol + 2 Ferricytochrome b5 + 2 H2O (R07215, EC 1.14.19.20). Catalysed by Delta7-sterol 5-desaturase: M5M_05095, M5M_16375.
meso-2,3-Butanediol <=> (S)-Acetoin. meso-2,3-Butanediol + NAD+ <=> (S)-Acetoin + NADH + H+ (R10504, EC 1.1.1.-). Catalysed by (R,R)-butanediol dehydrogenase / meso-butanediol dehydrogenase / diacetyl reductase: M5M_16965.
UDP-glucose <=> D-Glucose 1-phosphate. UTP + D-Glucose 1-phosphate <=> Diphosphate + UDP-glucose (R00289, EC 2.7.7.9). Catalysed by UTP--glucose-1-phosphate uridylyltransferase: M5M_02540.
D-Fructose <=> D-Fructose 6-phosphate. ATP + D-Fructose <=> ADP + D-Fructose 6-phosphate (R00760, EC 2.7.1.4). Catalysed by fructokinase: M5M_16525, M5M_16810.
Sucrose <=> D-Fructose. Sucrose + H2O <=> D-Fructose + D-Glucose (R00801, EC 3.2.1.20). Catalysed by alpha-glucosidase: M5M_09640.
(S)-3-Methyl-2-oxopentanoic acid + Enzyme N6-(lipoyl)lysine <=> [Dihydrolipoyllysine-residue (2-methylpropanoyl)transferase] S-(2-methylbutanoyl)dihydrolipoyllysine + CO2 (R04225, EC 1.2.4.4). Catalysed by 2-oxoisovalerate dehydrogenase E1 component subunit alpha: M5M_15975; 2-oxoisovalerate dehydrogenase E1 component subunit beta: M5M_15970.
Episterol + 2 Ferrocytochrome b5 + Oxygen + 2 H+ <=> 5,7,24(28)-Ergostatrienol + 2 Ferricytochrome b5 + 2 H2O (R07505). Catalysed by Delta7-sterol 5-desaturase: M5M_05095, M5M_16375.
Enzyme N6-(dihydrolipoyl)lysine + NAD+ <=> Enzyme N6-(lipoyl)lysine + NADH + H+ (R07618, EC 1.8.1.4). Catalysed by dihydrolipoyl dehydrogenase: M5M_00180.

Other genes on the map
M5M_08370: rhodanese domain-containing protein [K02439; EC 2.8.1.1]
M5M_03665: phosphate acyltransferase [K03621; EC 2.3.1.274]
M5M_09575: N-carbamoylputrescine amidase [K12251; EC 3.5.1.53]
M5M_16680: hypothetical protein [K21162]
M5M_15065: Sterol-binding domain-containing protein [K24843]

Modules complete in this genome
Valine/isoleucine biosynthesis, pyruvate => valine / 2-oxobutanoate => isoleucine (M00019)
Cysteine biosynthesis, serine => cysteine (M00021)
Shikimate pathway, phosphoenolpyruvate + erythrose-4P => chorismate (M00022)
Tryptophan biosynthesis, chorismate => tryptophan (M00023)
Riboflavin biosynthesis, plants and bacteria, GTP => riboflavin/FMN/FAD (M00125)
Histidine biosynthesis, PRPP => histidine (M00026)
Glyoxylate cycle (M00012)
Ubiquinone biosynthesis, prokaryotes, chorismate (+ polyprenyl-PP) => ubiquinol (M00117)
Heme biosynthesis, plants and bacteria, glutamate => heme (M00121)
Leucine biosynthesis, 2-oxoisovalerate => 2-oxoisocaproate (M00432)
Siroheme biosynthesis, glutamyl-tRNA => siroheme (M00846)
dTDP-L-Rha biosynthesis, Glc-1P => dTDP-L-Rha (M00793)
Ubiquinone biosynthesis, O2-independent, prokaryotes, chorismate (+ polyprenyl-PP) => ubiquinol (M00989)
